Inositol phosphate metabolism in Acinetobacter junii CIP 107470
Subsystem of AGORA2 Acinetobacter junii CIP 107470, a genome-scale metabolic model of Acinetobacter junii CIP 107470, version 2.01. It holds 8 reactions and 11 genes.

reaction | equation | compartment | EC | gene rule | PMID
HMR_6549: 1-Phosphatidyl-1D-Myo-Inositol-3, 4-Bisphosphate 4-Phosphohydrolase | H2O + 1-phosphatidyl-1D-myo-inositol 3,4-bisphosphate(5-) → 1-phosphatidyl-1D-myo-inositol 3-phosphate(3-) + phosphate | cytosol | 3.1.3.66 | F953_RS08830 | -
MI145PK: Inositol-1, 4, 5-Trisphosphate 3-Kinase | ATP + 1D-myo-inositol 1,4,5-trisphosphate(6-) → ADP + H+ + 1D-myo-inositol 1,3,4,5-tetrakisphosphate(8-) | cytosol | - | WP_004911528.1 or F953_RS07940 | -
MI1PP: Myo-Inositol 1-Phosphatase | H2O + 1D-myo-inositol 1-phosphate(2-) → myo-inositol + phosphate | cytosol | 3.1.3.25 | F953_RS04800 | -
MI34PP: Inositol-3, 4-Bisphosphate 4-Phosphatase | H2O + 1D-myo-Inositol 3,4-bisphosphate → 1D-myo-inositol 3-phosphate(2-) + phosphate | cytosol | 3.1.3.66 | F953_RS08830 | -
MI3PP: Myo-Inositol 3-Phosphatase | H2O + 1D-myo-inositol 3-phosphate(2-) → myo-inositol + phosphate | cytosol | 3.1.3.25 | F953_RS04800 | -
MI4PP: Myo-Inositol 4-Phosphatase | H2O + 1D-myo-inositol 4-phosphate(2-) → myo-inositol + phosphate | cytosol | 3.1.3.25 | F953_RS04800 | -
MINOHPPH: myo-Inositol-hexakisphosphate 6-phosphohydrolase | H2O + myo-inositol hexakisphosphate(12-) ⇌ myo-inositol 1,3,4,5,6-pentakisphosphate(10-) + phosphate | cytosol | - | thrH [WP_004908629.1] or F953_RS03135 or F953_RS16330 or F953_RS06320 or WP_004913411.1 or F953_RS11750 | -
PMIPPT: ATP:1-phosphatidyl-1D-myo-inositol-4-phosphate 5-phosphotransferase | ATP + 1-phosphatidyl-1D-myo-inositol 4-phosphate(3-) ⇌ ADP + H+ + phosphatidylinositol 4,5-bisphosphate | cytosol | - | aroK [WP_004909618.1] | -